GCA_003086385 (mjrimon/Sulfolobus-panGEM): fatty acid salvage
Organism: an organism or community that the file does not name
29 reactions and 2 genes.
The model file names no subsystems; reactions are grouped by the subsystem or pathway that their identifiers have in BiGG, VMH, KEGG or MetaCyc, so a group may be only a fragment of its pathway.

reaction | equation | compartment | EC | gene rule | PMID
rxn01451_c0: (S)-3-Hydroxybutanoyl-CoA:NAD+ oxidoreductase | NAD + (S)-3-Hydroxybutyryl-CoA ⇌ H+ + NADH + Acetoacetyl-CoA | cytosol | 1.1.1.35 | gp_WP_011278437_1 | -
rxn02911_c0: (S)-3-Hydroxydodecanoyl-CoA hydro-lyase | (S)-3-Hydroxydodecanoyl-CoA ⇌ H2O + (2E)-Dodecenoyl-CoA | cytosol | 4.2.1.74 | gp_WP_011278446_1 and gp_WP_011278437_1 | -
rxn03239_c0: (S)-3-Hydroxyhexadecanoyl-CoA:NAD+ oxidoreductase | NAD + (S)-3-Hydroxyhexadecanoyl-CoA ⇌ H+ + NADH + 3-Oxopalmitoyl-CoA | cytosol | 1.1.1.35 | gp_WP_011278437_1 | -
rxn03240_c0: (S)-3-Hydroxyhexadecanoyl-CoA hydro-lyase | (S)-3-Hydroxyhexadecanoyl-CoA ⇌ H2O + (2E)-Hexadecenoyl-CoA | cytosol | 4.2.1.74 | gp_WP_011278446_1 and gp_WP_011278437_1 | -
rxn03242_c0: (S)-3-Hydroxydodecanoyl-CoA:NAD+ oxidoreductase | NAD + (S)-3-Hydroxydodecanoyl-CoA ⇌ H+ + NADH + 3-Oxododecanoyl-CoA | cytosol | 1.1.1.35 | gp_WP_011278437_1 | -
rxn03244_c0: (S)-Hydroxydecanoyl-CoA:NAD+ oxidoreductase | NAD + (S)-Hydroxydecanoyl-CoA ⇌ H+ + NADH + 3-Oxodecanoyl-CoA | cytosol | 1.1.1.35 | gp_WP_011278437_1 | -
rxn03245_c0: (S)-Hydroxydecanoyl-CoA hydro-lyase | (S)-Hydroxydecanoyl-CoA ⇌ H2O + (2E)-Decenoyl-CoA | cytosol | 4.2.1.74 | gp_WP_011278446_1 and gp_WP_011278437_1 | -
rxn03246_c0: (S)-Hydroxyoctanoyl-CoA:NAD+ oxidoreductase | NAD + (S)-Hydroxyoctanoyl-CoA ⇌ H+ + NADH + 3-Oxooctanoyl-CoA | cytosol | 1.1.1.35 | gp_WP_011278437_1 | -
rxn03247_c0: (S)-Hydroxyoctanoyl-CoA hydro-lyase | (S)-Hydroxyoctanoyl-CoA ⇌ H2O + (2E)-Octenoyl-CoA | cytosol | 4.2.1.74 | gp_WP_011278446_1 and gp_WP_011278437_1 | -
rxn03249_c0: (S)-Hydroxyhexanoyl-CoA:NAD+ oxidoreductase | NAD + (S)-Hydroxyhexanoyl-CoA ⇌ H+ + NADH + 3-Oxohexanoyl-CoA | cytosol | 1.1.1.35 | gp_WP_011278437_1 | -
rxn03250_c0: (S)-Hydroxyhexanoyl-CoA hydro-lyase | (S)-Hydroxyhexanoyl-CoA ⇌ H2O + (2E)-Hexenoyl-CoA | cytosol | 4.2.1.74 | gp_WP_011278446_1 and gp_WP_011278437_1 | -
rxn03287_c0: 3alpha,7alpha,24-trihydroxy-5beta-cholestanoyl-CoA:NAD+ oxidoreductase | NAD + 3alpha,7alpha,24-Trihydroxy-5beta-cholestanoyl-CoA ⇌ H+ + NADH + 3alpha,7alpha-Dihydroxy-5beta-24-oxocholestanoyl-CoA | cytosol | 1.1.1.35 | gp_WP_011278437_1 | -
rxn03289_c0: 3alpha,7alpha,12alpha,24-tetrahydroxy-5beta-cholestanoyl-CoA:NAD+ oxidoreductase | NAD + 3alpha,7alpha,12alpha,24-Tetrahydroxy-5beta-cholestanoyl-CoA ⇌ H+ + NADH + 3alpha,7alpha,12alpha-Trihydroxy-5beta-24-oxocholestanoyl-CoA | cytosol | 1.1.1.35 | gp_WP_011278437_1 | -
rxn15495_c0: 3alpha,7alpha,12alpha,24-tetrahydroxy-5beta-cholestanoyl-CoA:NAD+ oxidoreductase | NAD + (24R,25R)-3alpha,7alpha,12alpha,24-Tetrahydroxy-5beta-cholestan-26- oyl-CoA ⇌ H+ + NADH + 3alpha,7alpha,12alpha-Trihydroxy-5beta-24-oxocholestanoyl-CoA | cytosol | 1.1.1.35 | gp_WP_011278437_1 | -
rxn03860_c0: (3S)-3-Hydroxyacyl-CoA:NAD+ oxidoreductase | NAD + (Hydroxymethylphenyl)succinyl-CoA ⇌ H+ + NADH + Benzoylsuccinyl-CoA | cytosol | 1.1.1.35 | gp_WP_011278437_1 | -
rxn04750_c0: (S)-3-hydroxyacyl-CoA:NAD+ oxidoreductase | H+ + NADH + 3-Oxoadipyl-CoA → NAD + (3S)-3-Hydroxyadipyl-CoA | cytosol | 1.1.1.35 | gp_WP_011278437_1 | -
rxn06037_c0: (3S)-3-Hydroxyacyl-CoA:NAD+ oxidoreductase | NAD + (S)-3-Hydroxyacyl-CoA ⇌ H+ + NADH + 3-Oxoacyl-CoA | cytosol | 1.1.1.35 | gp_WP_011278437_1 | -
rxn06216_c0: (3S)-3-Hydroxyacyl-CoA hydro-lyase | (S)-3-Hydroxyacyl-CoA ⇌ H2O + trans-2-Enoyl-CoA | cytosol | 4.2.1.74 | gp_WP_011278446_1 and gp_WP_011278437_1 | -
rxn06777_c0: (S)-3-Hydroxytetradecanoyl-CoA:NAD+ oxidoreductase | H+ + NADH + 3-Oxotetradecanoyl-CoA → NAD + (S)-3-Hydroxytetradecanoyl-CoA | cytosol | 1.1.1.35 | gp_WP_011278437_1 | -
rxn03241_c0: (S)-3-Hydroxytetradecanoyl-CoA hydro-lyase | (S)-3-Hydroxytetradecanoyl-CoA ⇌ H2O + (2E)-Tetradecenoyl-CoA | cytosol | 4.2.1.74 | gp_WP_011278446_1 and gp_WP_011278437_1 | -
rxn07679_c0: rxn07679 | 3-Hydroxy-OPC8-CoA ⇌ H2O + trans-2-Enoyl-OPC8-CoA | cytosol | 4.2.1.74 | gp_WP_011278446_1 and gp_WP_011278437_1 | -
rxn07680_c0: rxn07680 | NAD + 3-Hydroxy-OPC8-CoA ⇌ H+ + NADH + 3-Oxo-OPC8-CoA | cytosol | 1.1.1.35 | gp_WP_011278437_1 | -
rxn07683_c0: rxn07683 | 3-Hydroxy-OPC6-CoA ⇌ H2O + trans-2-Enoyl-OPC6-CoA | cytosol | 4.2.1.74 | gp_WP_011278446_1 and gp_WP_011278437_1 | -
rxn07684_c0: rxn07684 | NAD + 3-Hydroxy-OPC6-CoA ⇌ H+ + NADH + 3-Oxo-OPC6-CoA | cytosol | 1.1.1.35 | gp_WP_011278437_1 | -
rxn07687_c0: rxn07687 | 3-Hydroxy-OPC4-CoA ⇌ H2O + trans-2-Enoyl-OPC4-CoA | cytosol | 4.2.1.74 | gp_WP_011278446_1 and gp_WP_011278437_1 | -
rxn07688_c0: rxn07688 | NAD + 3-Hydroxy-OPC4-CoA ⇌ H+ + NADH + 3-Oxo-OPC4-CoA | cytosol | 1.1.1.35 | gp_WP_011278437_1 | -
rxn07883_c0: 3-hydroxy-5-methylhex-4-enoyl-CoA:NAD+ oxidoreductase | NAD + 3-Hydroxy-5-methylhex-4-enoyl-CoA ⇌ H+ + NADH + 5-Methyl-3-oxo-4-hexenoyl-CoA | cytosol | 1.1.1.35 | gp_WP_011278437_1 | -
rxn08700_c0: 3-hydroxyacyl-CoA dehydrogenase (3-oxooctadecanoyl-CoA) | NAD + (S)-3-Hydroxyoctadecanoyl-CoA → H+ + NADH + 3-Oxostearoyl-CoA | cytosol | 1.1.1.35 | gp_WP_011278437_1 | -
rxn15510_c0: 3-Hydroxy-2-methylpropanoate:NAD+ oxidoreductase | NAD + (2R)-3-hydroxy-2-methylpropanoate ⇌ H+ + NADH + (2S)-2-methyl-3-oxopropanoate | cytosol | 1.1.1.35 | gp_WP_011278437_1 | -